One subsystem of Path2Models BMID000000142740, a genome-scale metabolic model of Bacillus thuringiensis serovar thuringiensis str. IS5056: 22 reactions and 14 genes.
The model assigns no subsystems; reactions are grouped by the KEGG pathway of their KEGG reaction, so a group may be only a fragment of its pathway. Arrows are two-way because the pipeline did not curate directions.

- (6R)-5,10-methylenetetrahydrofolate + dUMP ⇌ dTMP + dihydrofolate(2-) in the intracellular. 5,10-Methylenetetrahydrofolate:dUMP C-methyltransferase (EC 2.1.1.45), encoded by H175_ch2188.
- H(+) + NADH(2-) + dihydrofolate(2-) ⇌ (6S)-5,6,7,8-tetrahydrofolate + NAD(+) in the intracellular. 5,6,7,8-tetrahydrofolate:NAD+ oxidoreductase (EC 1.5.1.3), encoded by H175_ch2189.
- H(+) + NADH(2-) + folate ⇌ dihydrofolate(2-) + NAD(+) in the intracellular. dihydrofolate:NAD+ oxidoreductase (EC 1.5.1.3), encoded by H175_ch2189.
- H(+) + dihydrofolate(2-) + NADPH ⇌ NADP(+) + (6S)-5,6,7,8-tetrahydrofolate in the intracellular. 5,6,7,8-tetrahydrofolate:NADP+ oxidoreductase (EC 1.5.1.3), encoded by H175_ch2189.
- H(+) + NADPH + folate ⇌ dihydrofolate(2-) + NADP(+) in the intracellular. dihydrofolate:NADP+ oxidoreductase (EC 1.5.1.3), encoded by H175_ch2189.
- (6R)-5,10-methylenetetrahydrofolate + NADP(+) ⇌ (6R)-5,10-methenyltetrahydrofolate + NADPH in the intracellular. 5,10-methylenetetrahydrofolate:NADP+ oxidoreductase (EC 1.5.1.5), encoded by H175_ch4263.
- H2O + N(1)-(5-phospho-D-ribosyl)glycinamide(1-) + (6R)-5,10-methenyltetrahydrofolate ⇌ 2 H(+) + N(2)-formyl-N(1)-(5-phospho-D-ribosyl)glycinamide(2-) + (6S)-5,6,7,8-tetrahydrofolate in the intracellular. R04326 (EC 2.1.2.2), encoded by H175_ch0274.
- H(+) + N(2)-formyl-N(1)-(5-phospho-D-ribosyl)glycinamide(2-) + (6S)-5,6,7,8-tetrahydrofolate ⇌ 10-formyltetrahydrofolate(2-) + N(1)-(5-phospho-D-ribosyl)glycinamide(1-) in the intracellular. 10-Formyltetrahydrofolate:5'-phosphoribosylglycinamide formyltransferase (EC 2.1.2.2), encoded by H175_ch0274 or H175_ch0275 or H175_ch2081.
- 10-formyltetrahydrofolate(2-) + 5-amino-1-(5-phospho-D-ribosyl)imidazole-4-carboxamide(2-) ⇌ 5-formamido-1-(5-phospho-D-ribosyl)imidazole-4-carboxamide(2-) + (6S)-5,6,7,8-tetrahydrofolate in the intracellular. 10-Formyltetrahydrofolate:5'-phosphoribosyl-5-amino-4-imidazolecarboxamide formyltransferase (EC 2.1.2.3), encoded by H175_ch0275 or H175_ch0274 or H175_ch2081.
- (6R)-5,10-methylenetetrahydrofolate + H2O + glycine ⇌ L-serine + (6S)-5,6,7,8-tetrahydrofolate in the intracellular. 5,10-Methylenetetrahydrofolate:glycine hydroxymethyltransferase (EC 2.1.2.1), encoded by H175_ch5445 or H175_ch4310.
- NH4(+) + dihydrolipoylprotein + (6R)-5,10-methylenetetrahydrofolate ⇌ (6S)-5,6,7,8-tetrahydrofolate + S(8)-aminomethyldihydrolipoylprotein in the intracellular. S-aminomethyldihydrolipoylprotein:(6S)-tetrahydrofolate aminomethyltransferase (ammonia-forming) (EC 2.1.2.10), encoded by H175_ch4310 or H175_ch5445.
- L-methionine zwitterion + (6S)-5,6,7,8-tetrahydrofolate ⇌ homocysteine zwitterion + 5-methyltetrahydrofolate(2-) in the intracellular. 5-Methyltetrahydrofolate:L-homocysteine S-methyltransferase (EC 2.1.1.13, 2.1.1.14), encoded by H175_ch4340 or H175_ch4073 or H175_ch4341.
- (6S)-5,6,7,8-tetrahydrofolate + N-formylmethionyl-tRNA(fMet) ⇌ 10-formyltetrahydrofolate(2-) + Met-tRNA(Met) in the intracellular. 10-Formyltetrahydrofolate:L-methionyl-tRNA N-formyltransferase (EC 2.1.2.9), encoded by H175_ch3926.
- H2O + (6R)-5,10-methenyltetrahydrofolate ⇌ H(+) + 10-formyltetrahydrofolate(2-) in the intracellular. 5,10-Methenyltetrahydrofolate 5-hydrolase (decyclizing) (EC 3.5.4.9, 6.3.4.3), encoded by H175_ch4263.
- ATP + formate + (6S)-5,6,7,8-tetrahydrofolate ⇌ 10-formyltetrahydrofolate(2-) + ADP + phosphate in the intracellular. Formate:tetrahydrofolate ligase (ADP-forming) (EC 3.5.4.9, 6.3.4.3), encoded by H175_ch2081 or H175_ch0274 or H175_ch0275.
- 2 H(+) + 2 NADH(2-) + folate ⇌ (6S)-5,6,7,8-tetrahydrofolate + 2 NAD(+) in the intracellular. 5,6,7,8-tetrahydrofolate:NAD+ oxidoreductase (EC 1.5.1.3), encoded by H175_ch2189.
- (6R)-5,10-methylenetetrahydrofolate + NAD(+) ⇌ NADH(2-) + (6R)-5,10-methenyltetrahydrofolate in the intracellular. 5,10-methylenetetrahydrofolate:NAD+ oxidoreductase (EC 1.5.1.15, 1.5.1.5), encoded by H175_ch4263.
- H(+) + ATP + 5-Formyltetrahydrofolate ⇌ H(+) + (6R)-5,10-methenyltetrahydrofolate + ADP + phosphate in the intracellular. 5-Formyltetrahydrofolate cyclo-ligase (ADP-forming) (EC 6.3.3.2), encoded by H175_ch4352.
- H2O + (6R)-5,10-methenyltetrahydrofolate ⇌ H(+) + 5-Formyltetrahydrofolate in the intracellular. S-Aminomethyldihydrolipoylprotein:(6S)-tetrahydrofolate aminomethyltransferase (ammonia-forming) (EC 2.1.2.10), encoded by H175_ch4310.
- 2 H(+) + 2 NADPH + folate ⇌ 2 NADP(+) + (6S)-5,6,7,8-tetrahydrofolate in the intracellular. 5,6,7,8-tetrahydrofolate:NADP+ oxidoreductase (EC 1.5.1.3), encoded by H175_ch2189.
- L-glutamate + 5-formimidoyltetrahydrofolate(2-) ⇌ N-formimidoyl-L-glutamate(1-) + (6S)-5,6,7,8-tetrahydrofolate in the intracellular. 5-Formiminotetrahydrofolate:L-glutamate N-formiminotransferase (EC 2.1.2.5, 4.3.1.4), encoded by H175_ch3653.
- D-alanine zwitterion + (6R)-5,10-methylenetetrahydrofolate + H2O ⇌ 2-methylserine zwitterion + (6S)-5,6,7,8-tetrahydrofolate in the intracellular. 5,10-Methylenetetrahydrofolate:D-alanine 2-hydroxymethyltransferase (EC 2.1.2.7), encoded by H175_ch4310 or H175_ch5445.

Subsystem: One carbon pool by folate